Path2Models BMID000000142334: Pyruvate metabolism
Organism: Shigella flexneri serotype X (strain 2002017)
37 reactions and 52 genes.
The model assigns no subsystems; reactions are grouped by the KEGG pathway of their KEGG reaction, so a group may be only a fragment of its pathway. Arrows are two-way because the pipeline did not curate directions.

- CoA + acetoacetyl-CoA(4-) <-> 2 acetyl-CoA(4-) in the intracellular. Acetyl-CoA:acetyl-CoA C-acetyltransferase (EC 2.3.1.16, 2.3.1.9), encoded by SFxv_3128.
- dihydrolipoylprotein + acetyl-CoA(4-) <-> CoA + [Dihydrolipoyllysine-residue acetyltransferase] S-acetyldihydrolipoyllysine in the intracellular. acetyl-CoA:enzyme N6-(dihydrolipoyl)lysine S-acetyltransferase (EC 2.3.1.12), encoded by SFxv_0118 or SFxv_0117 or SFxv_0119.
- H(+) + [Dihydrolipoyllysine-residue acetyltransferase] S-acetyldihydrolipoyllysine + Thiamine diphosphate <-> 2-Hydroxyethyl-ThPP + Enzyme N6-(lipoyl)lysine in the intracellular. R03270 (EC 1.2.4.1), encoded by SFxv_0117 or SFxv_0118 or SFxv_0119.
- H(+) + H(+) + pyruvate + Thiamine diphosphate <-> CO(2) + 2-Hydroxyethyl-ThPP in the intracellular. pyruvate:thiamin diphosphate acetaldehydetransferase (decarboxylating) (EC 1.2.4.1, 2.2.1.6, 4.1.1.1), encoded by SFxv_0117 or SFxv_0076 or SFxv_0077 or SFxv_4122 or SFxv_4123 or SFxv_4189 or SFxv_4190 or SFxv_0118 or SFxv_0119.
- CO(2) + ADP + phosphoenolpyruvate <-> ATP + oxaloacetate in the intracellular. ATP:oxaloacetate carboxy-lyase (transphosphorylating;phosphoenolpyruvate-forming) (EC 4.1.1.49), encoded by SFxv_3735 or SFxv_4396.
- H(+) + NADH(2-) + oxaloacetate <-> NAD(+) + (S)-malate in the intracellular. (S)-malate:NAD+ oxidoreductase (EC 1.1.1.299, 1.1.1.37, 1.1.1.38), encoded by SFxv_3587.
- H2O + fumarate(2-) <-> (S)-malate in the intracellular. (S)-malate hydro-lyase (fumarate-forming) (EC 4.2.1.2), encoded by SFxv_1831 or SFxv_1832 or SFxv_4475.
- CO(2) + pyruvate + NADPH <-> NADP(+) + (S)-malate in the intracellular. (S)-Malate:NADP+ oxidoreductase(oxaloacetate-decarboxylating) (EC 1.1.1.38, 1.1.1.39, 1.1.1.40, 4.1.1.3), encoded by SFxv_2759.
- H2O + acetyl-CoA(4-) + glyoxylate <-> H(+) + CoA + (S)-malate in the intracellular. acetyl-CoA:glyoxylate C-acetyltransferase (thioester-hydrolysing, carboxymethyl-forming) (EC 2.3.3.9, 4.1.3.2), encoded by SFxv_3309.
- NAD(+) + (S)-malate <-> NADH(2-) + CO(2) + pyruvate in the intracellular. (S)-malate:NAD+ oxidoreductase (decarboxylating) (EC 1.1.1.38, 1.1.1.39, 1.1.1.40, 4.1.1.3), encoded by SFxv_2759.
- H(+) + oxaloacetate + phosphate <-> CO(2) + H2O + phosphoenolpyruvate in the intracellular. phosphate:oxaloacetate carboxy-lyase (adding phosphate;phosphoenolpyruvate-forming) (EC 4.1.1.31), encoded by SFxv_4396 or SFxv_3735.
- H2O + pyruvate + Ubiquinone <-> CO(2) + acetate + Ubiquinol in the intracellular. pyruvate:ubiquinone oxidoreductase (EC 1.2.5.1), encoded by SFxv_0895.
- acetyl phosphate(2-) + ADP <-> acetate + ATP in the intracellular. ATP:acetate phosphotransferase (EC 2.7.2.1, 2.7.2.15), encoded by SFxv_2617.
- H2O + acetyl phosphate(2-) <-> H(+) + acetate + phosphate in the intracellular. Acetyl phosphate phosphohydrolase (EC 3.6.1.7), encoded by SFxv_1053.
- acetyl phosphate(2-) + phosphate <-> diphosphate(3-) + acetate in the intracellular. diphosphate:acetate phosphotransferase (EC 2.7.2.12), encoded by SFxv_2617.
- H(+) + CO(2) + reduced ferredoxin + acetyl-CoA(4-) <-> CoA + oxidized ferredoxin + pyruvate in the intracellular. pyruvate:ferredoxin 2-oxidoreductase (CoA-acetylating) (EC 1.2.7.-, 1.2.7.1), encoded by SFxv_0117 or SFxv_0118 or SFxv_0119 or SFxv_0843 or SFxv_3461 or SFxv_4391 or SFxv_2038.
- pyruvate + ATP <-> H(+) + ADP + phosphoenolpyruvate in the intracellular. ATP:pyruvate 2-O-phosphotransferase (EC 2.7.1.40), encoded by SFxv_1912 or SFxv_2088 or SFxv_2819 or SFxv_1712.
- H2O + pyruvate + ATP <-> 2 H(+) + AMP + phosphoenolpyruvate + phosphate in the intracellular. ATP:pyruvate,water phosphotransferase (EC 2.7.9.2), encoded by SFxv_1712 or SFxv_1912 or SFxv_2088.
- pyruvate + ribonucleoside triphosphate <-> ribonucleoside diphosphate + phosphoenolpyruvate in the intracellular. NTP:pyruvate O2-phosphotransferase (EC 2.7.1.40), encoded by SFxv_1912 or SFxv_2088 or SFxv_1712.
- H(+) + oxaloacetate + GTP <-> CO(2) + GDP(2-) + phosphoenolpyruvate in the intracellular. GTP:oxaloacetate carboxy-lyase (adding GTP;phosphoenolpyruvate-forming) (EC 4.1.1.32), encoded by SFxv_3735 or SFxv_4396.
- H(+) + CO(2) + phosphoenolpyruvate + IDP <-> ITP(3-) + oxaloacetate in the intracellular. ITP:oxaloacetate carboxy-lyase (adding ITP; phosphoenolpyruvate-forming) (EC 4.1.1.32, 4.1.1.49), encoded by SFxv_3735 or SFxv_4396.
- pyruvate + (S)-malate <-> (S)-lactate + oxaloacetate in the intracellular. (S)-Lactate:oxaloacetate oxidoreductase (EC 1.1.99.7), encoded by SFxv_3972.
- H2O + (S)-lactaldehyde + NAD(+) <-> 2 H(+) + NADH(2-) + (S)-lactate in the intracellular. (S)-lactaldehyde:NAD+ oxidoreductase (EC 1.2.1.-, 1.2.1.21, 1.2.1.22), encoded by SFxv_2014.
- 2 H(+) + pyruvate + 2 ferrocytochrome c <-> (S)-lactate + 2 ferricytochrome c in the intracellular. (S)-Lactate:ferricytochrome-c 2-oxidoreductase (EC 1.1.2.3), encoded by SFxv_3972.
- H(+) + NADH(2-) + pyruvate <-> (S)-lactate + NAD(+) in the intracellular. (S)-Lactate:NAD+ oxidoreductase (EC 1.1.1.27), encoded by SFxv_3972.
- H(+) + NADH(2-) + Enzyme N6-(lipoyl)lysine <-> dihydrolipoylprotein + NAD(+) in the intracellular. enzyme N6-(dihydrolipoyl)lysine:NAD+ oxidoreductase (EC 1.8.1.4), encoded by SFxv_0119 or SFxv_0628 or SFxv_0629 or SFxv_0117 or SFxv_0118.
- H(+) + NADH(2-) + acetyl-CoA(4-) <-> CoA + acetaldehyde + NAD(+) in the intracellular. acetaldehyde:NAD+ oxidoreductase (CoA-acetylating) (EC 1.2.1.10), encoded by SFxv_1413.
- H2O + methylglyoxal + NAD(+) <-> 2 H(+) + NADH(2-) + pyruvate in the intracellular. pyruvaldehyde:NAD+ oxidoreductase (EC 1.2.1.22, 1.2.1.23, 1.2.1.8), encoded by SFxv_2014.
- H(+) + NADH(2-) + pyruvate <-> (R)-lactate + NAD(+) in the intracellular. (R)-Lactate:NAD+ oxidoreductase (EC 1.1.1.28), encoded by SFxv_2031 or SFxv_2450.
- H(+) + (R)-lactate + glutathione <-> (R)-S-lactoylglutathionate(1-) + H2O in the intracellular. (R)-S-Lactoylglutathione hydrolase (EC 3.1.2.6), encoded by SFxv_0210.
- methylglyoxal + glutathione <-> (R)-S-lactoylglutathionate(1-) in the intracellular. (R)-S-Lactoylglutathione methylglyoxal-lyase (isomerizing) (EC 4.4.1.5), encoded by SFxv_1883.
- CoA + pyruvate <-> acetyl-CoA(4-) + formate in the intracellular. Acetyl-CoA:formate C-acetyltransferase (EC 1.97.1.4, 2.3.1.54), encoded by SFxv_0843 or SFxv_3461 or SFxv_4391 or SFxv_0117 or SFxv_0118 or SFxv_0119.
- H2O + acetyl-CoA(4-) + 3-methyl-2-oxobutanoate <-> H(+) + CoA + (2S)-2-isopropylmalate(2-) in the intracellular. acetyl-CoA:3-methyl-2-oxobutanoate C-acetyltransferase (thioester-hydrolysing, carboxymethyl-forming) (EC 2.3.3.13, 4.1.3.12), encoded by SFxv_0073.
- CoA + acetyl phosphate(2-) <-> acetyl-CoA(4-) + phosphate in the intracellular. acetyl-CoA:phosphate acetyltransferase (EC 2.3.1.8), encoded by SFxv_2618.
- H(+) + malonyl-CoA(5-) + ADP + phosphate <-> acetyl-CoA(4-) + ATP + bicarbonate in the intracellular. Acetyl-CoA:carbon-dioxide ligase (ADP-forming) (EC 6.4.1.2), encoded by SFxv_0185 or SFxv_2637 or SFxv_3606 or SFxv_3607.
- H(+) + oxaloacetate + NADPH <-> NADP(+) + (S)-malate in the intracellular. (S)-malate:NADP+ oxidoreductase (EC 1.1.1.299, 1.1.1.82), encoded by SFxv_3587.
- succinate(2-) + Ubiquinone <-> Ubiquinol + fumarate(2-) in the intracellular. Succinate:ubiquinone oxidoreductase (EC 1.3.5.1), encoded by SFxv_0632 or SFxv_0633 or SFxv_0634 or SFxv_0635 or SFxv_4698 or SFxv_4699 or SFxv_4700 or SFxv_4701.

Genes: SFxv_0117, SFxv_0076, SFxv_0077, SFxv_4122, SFxv_4123, SFxv_4189, SFxv_4190, SFxv_0118, SFxv_0119, SFxv_1912, SFxv_2088, SFxv_2819, SFxv_1712, SFxv_0628, SFxv_0629, SFxv_3735, SFxv_4396, SFxv_1831, SFxv_1832, SFxv_4475, SFxv_3587, SFxv_3128, SFxv_0073, SFxv_1413, SFxv_2618, SFxv_2617, SFxv_2014, SFxv_1883, SFxv_2031, SFxv_2450, SFxv_0210, SFxv_0843, SFxv_3461, SFxv_4391, SFxv_2759, SFxv_3309, SFxv_3972, SFxv_0895, SFxv_0185, SFxv_2637, SFxv_3606, SFxv_3607, SFxv_1053, SFxv_2038, SFxv_0632, SFxv_0633, SFxv_0634, SFxv_0635, SFxv_4698, SFxv_4699, SFxv_4700, SFxv_4701